Organism: Mus musculus
Category: Metabolic

Description:
A triglyceride (TG, triacylglycerol, TAG, or triacylglyceride) is an ester derived from glycerol and three fatty acids. Triglycerides are the main constituents of body fat in humans and other animals, as well as vegetable fat. They are also present in the blood to enable the bidirectional transference of adipose fat and blood glucose from the liver, and are a major component of human skin oils (Wikipedia). De novo biosynthesis of triglycerides is also known as the phosphatidic acid pathway, and it is mainly associated with the liver and adipose tissue. All membrane-localized enzymes are coloured dark green in the image. First, dihydroxyacetone phosphate (or glycerone phosphate) from glycolysis is used by the cytosolic enzyme glycerol-3-phosphate dehydrogenase [NAD(+)] to synthesize sn-glycerol 3-phosphate. Second, the mitochondrial outer membrane enzyme glycerol-3-phosphate acyltransferase esterifies an acyl-group to the sn-1 position of sn-glycerol 3-phosphate to form 1-acyl-sn-glycerol 3-phosphate (lysophosphatidic acid or LPA). The next three steps are localized to the endoplasmic reticulum membrane. The enzyme 1-acyl-sn-glycerol-3-phosphate acyltransferase converts LPA into phosphatidic acid (1,2-diacyl-sn-glycerol 3-phosphate) by esterifying an acyl-group to the sn-2 position of the glycerol backbone. Next, magnesium-dependent phosphatidate phosphatase catalyzes the conversion of phosphatidic acid into diacylglycerol. Last, the enzyme diacylglycerol O-acyltransferase synthesizes triacylglycerol from diacylglycerol and a fatty acyl-CoA.

Reactions and transport:
1. NADH + Dihydroxyacetone phosphate + Hydrogen Ion => NAD + Glycerol 3-phosphate; catalysed by Glycerol-3-phosphate dehydrogenase [NAD(+)], cytoplasmic (Gpd1)
2. Octanoyl-CoA + Glycerol 3-phosphate => Coenzyme A + LPA(8:0/0:0); catalysed by Glycerol-3-phosphate acyltransferase 1, mitochondrial (Gpam)
3. Transport: LPA(8:0/0:0) [Mitochondrial Outer Membrane] => LPA(8:0/0:0) [Endoplasmic Reticulum Membrane]
4. LPA(8:0/0:0) + Tetradecanoyl-CoA => Coenzyme A + PA(8:0/14:0); catalysed by 1-acyl-sn-glycerol-3-phosphate acyltransferase beta (Agpat2)
5. Water + PA(8:0/14:0) => DG(8:0/14:0/0:0) + Phosphate; catalysed by Phosphatidate phosphatase LPIN1 (Lpin1)
6. Anteisoheneicosanoyl-CoA + DG(8:0/14:0/0:0) => Coenzyme A + TG(8:0/14:0/a-21:0); catalysed by Diacylglycerol O-acyltransferase 1 (Dgat1)

Linked pathways:
Glycolysis via Dihydroxyacetone phosphate

Proteins:
Diacylglycerol O-acyltransferase 1 (Dgat1, Q9Z2A7); Glycerol-3-phosphate acyltransferase 1, mitochondrial (Gpam, Q61586); Phosphatidate phosphatase LPIN1 (Lpin1, Q91ZP3); 1-acyl-sn-glycerol-3-phosphate acyltransferase beta (Agpat2, Q8K3K7); Glycerol-3-phosphate dehydrogenase [NAD(+)], cytoplasmic (Gpd1, P13707)

Metabolites:
Anteisoheneicosanoyl-CoA; Coenzyme A; DG(8:0/14:0/0:0); Dihydroxyacetone phosphate; Glycerol 3-phosphate; Hydrogen Ion; LPA(8:0/0:0); NAD; NADH; Octanoyl-CoA; PA(8:0/14:0); Phosphate; TG(8:0/14:0/a-21:0); Tetradecanoyl-CoA; Water

Pathway: De Novo Triacylglycerol Biosynthesis TG(8:0/14:0/a-21:0) (SMP0102791, PW103831)